One subsystem of output_orthofinder_from_UTI89 (PaulineGHG/aucomana), a genome-scale metabolic model of an organism or community that the file does not name: 3 reactions and 4 genes.

reaction | equation | compartment | EC | gene rule | PMID
hypothetical sugar kinase YihV | β-D-fructofuranose + ATP => H+ + β-D-fructofuranose 1-phosphate + ADP | cytosol | - | SF3955 | -
hypothetical protein | β-D-fructofuranose 1-phosphate <=> glycerone phosphate + D-glyceraldehyde | cytosol | - | (SF2910) or (SF2159) | -
triosephosphate isomerase | D-glyceraldehyde 3-phosphate <=> glycerone phosphate | cytosol | - | SF3997 | -

Subsystem: sucrose degradation V (sucrose alpha-glucosidase)